1,5-anhydrofructose degradation in an organism or community that the file does not name
Subsystem of filtered-Reactions.tbl (DriesClose/Validation-PaRMMoSaHN), a genome-scale metabolic model of an organism or community that the file does not name. It holds 7 reactions and 3 genes.

reaction | equation | compartment | EC | gene rule | PMID
D-glucose-6-phosphate aldose-ketose-isomerase | D-glucose-6-phosphate <=> D-fructose-6-phosphate | cytosol | 5.3.1.9 | KDHFCO_12730 | -
D-mannose-6-phosphate aldose-ketose-isomerase | D-mannose-6-phosphate <=> D-fructose-6-phosphate | cytosol | 5.3.1.8 | KDHFCO_09275 | -
beta-D-Glucose 6-phosphate ketol-isomerase | beta-D-Glucose 6-phosphate <=> D-fructose-6-phosphate | cytosol | 5.3.1.9 | KDHFCO_12730 | -
ATP:D-mannose 6-phosphotransferase | ATP + D-Mannose => H+ + ADP + D-mannose-6-phosphate | cytosol | 2.7.1.7 | KDHFCO_11945 | -
D-mannose-6-phosphate aldose-ketose-isomerase | D-mannose-6-phosphate <=> 6-O-phosphonato-beta-D-fructofuranose | cytosol | 5.3.1.8 | KDHFCO_09275 | -
alpha-D-Glucose 6-phosphate ketol-isomerase | 6-O-phosphonato-alpha-D-glucopyranose <=> 6-O-phosphonato-beta-D-fructofuranose | cytosol | 5.3.1.9 | KDHFCO_12730 | -
alpha-D-Glucose 6-phosphate ketol-isomerase | D-glucose-6-phosphate <=> beta-D-Glucose 6-phosphate | cytosol | 5.3.1.9 | KDHFCO_12730 | -